One subsystem of Lactobacillus paracasei subsp. paracasei CNCM I-4270 (Tjmoutinho/Lactobacillus), a genome-scale metabolic model of Lacticaseibacillus paracasei subsp. paracasei: 3 reactions and 3 genes.
The model file names no subsystems; reactions are grouped by the subsystem or pathway that their identifiers have in BiGG, VMH, KEGG or MetaCyc, so a group may be only a fragment of its pathway.

1. 1D-myo-Inositol 1-phosphate phosphohydrolase, EC 3.1.3.25
   H2O + Inositol 1-phosphate => Phosphate + L-Inositol  (cytosol)
   Genes: 1256202_._3_._peg_._1848

2. ATP:1D-myo-inositol-1,3,4,6-tetrakisphosphate 5-phosphotransferase, EC 2.7.1.140
   ATP + Inositol 1,3,4,6-tetrakisphosphate <=> ADP + Inositol 1,3,4,5,6-pentakisphosphate  (cytosol)
   Genes: 1256202_._3_._peg_._1745 or 1256202_._3_._peg_._95

3. 1D-myo-Inositol 4-phosphate phosphohydrolase, EC 3.1.3.25
   H2O + Inositol 4-phosphate => Phosphate + L-Inositol  (cytosol)
   Genes: 1256202_._3_._peg_._1848

Genes: 1256202_._3_._peg_._1848, 1256202_._3_._peg_._1745, 1256202_._3_._peg_._95

Subsystem: Inositol phosphate metabolism